Riboflavin metabolism in an organism or community that the file does not name
Subsystem of SRR9220134.asm1 (Gibbons-Lab/2021_microbiome_course_data), a genome-scale metabolic model of an organism or community that the file does not name. It holds 3 reactions and 7 genes.
The model file names no subsystems; reactions are grouped by the subsystem or pathway that their identifiers have in BiGG, VMH, KEGG or MetaCyc, so a group may be only a fragment of its pathway.

- FMN C17H19N4O9P + H2O -> Phosphate + Riboflavin C17H20N4O6 in the cytosol. Acid phosphatase (FMN) (EC 3.1.3.102, 3.1.3.2), encoded by k141_138_33 or k141_231_15 or k141_68_46 or k141_74_91.
- GTP + 3 H2O -> 2 5 Diamino 6 hydroxy 4 5 phosphoribosylamino pyrimidine + Formate + 2 H+ + Diphosphate in the cytosol. GTP cyclohydrolase II, encoded by k141_251_23 or k141_62_32.
- 2 5 Diamino 6 hydroxy 4 5 phosphoribosylamino pyrimidine + H2O + H+ -> 5-Amino-6-(5'-phosphoribosylamino)uracil + Ammonium in the cytosol. Diaminohydroxyphosphoribosylaminopyrimidine deaminase, encoded by k141_207_33.